One subsystem of PSTv1 (gregmedlock/psy_recon), a genome-scale metabolic model of an organism or community that the file does not name: 20 reactions and 19 genes.
The model file names no subsystems; reactions are grouped by the subsystem or pathway that their identifiers have in BiGG, VMH, KEGG or MetaCyc, so a group may be only a fragment of its pathway.

reaction | equation | compartment | EC | gene rule | PMID
L-arginine carboxy-lyase (agmatine-forming) | L-Arginine + H+ => Agmatine + CO2 | cytosol | 4.1.1.19 | PSPTO_4842 | -
Agmatine iminohydrolase | H2O + Agmatine => N-Carbamoylputrescine + NH3 | cytosol | 3.5.3.12 | PSPTO_5393 | -
L-Proline:NAD+ 5-oxidoreductase | L-Proline + NAD <=> NADH + 2 H+ + 1-Pyrroline-5-carboxylate | cytosol | 1.5.1.2 | PSPTO_5047 | -
L-Proline:NADP+ 5-oxidoreductase | NADP + L-Proline <=> NADPH + 2 H+ + 1-Pyrroline-5-carboxylate | cytosol | 1.5.1.2 | PSPTO_5047 | -
N2-Acetyl-L-ornithine:2-oxoglutarate aminotransferase | 2-Oxoglutarate + N-Acetylornithine <=> 2-Acetamido-5-oxopentanoate + L-Glutamate | cytosol | 2.6.1.11 | PSPTO_2618 | -
ATP:L-glutamate 5-phosphotransferase | L-Glutamate + ATP <=> L-Glutamyl 5-phosphate + ADP | cytosol | 2.7.2.11 | PSPTO_0800 | -
L-glutamate-5-semialdehyde:NADP+ 5-oxidoreductase (phosphorylating) | NADPH + H+ + L-Glutamyl 5-phosphate => NADP + Phosphate + L-Glutamate5-semialdehyde | cytosol | 1.2.1.41 | PSPTO_4829 | -
L-Glutamate 5-semialdehyde:NAD+ oxidoreductase | L-Glutamate5-semialdehyde + H2O + NAD => NADH + L-Glutamate + 2 H+ | cytosol | 1.2.1.88, 1.5.1.12 | PSPTO_1881 or PSPTO_3644 | -
Acetyl-CoA:L-glutamate N-acetyltransferase | Acetyl-CoA + L-Glutamate => CoA + N-Acetyl-L-glutamate + H+ | cytosol | 2.3.1.1 | PSTPO_0324 | -
N2-Acetyl-L-ornithine:L-glutamate N-acetyltransferase | N-Acetylornithine + L-Glutamate <=> Ornithine + N-Acetyl-L-glutamate | cytosol | 2.3.1.35 | PSPTO_4399 | -
L-ornithine carboxy-lyase (putrescine-forming) | Ornithine + H+ => Putrescine + CO2 | cytosol | 4.1.1.17 | PSPTO_4572 | -
Carbamoyl-phosphate:L-ornithine carbamoyltransferase | Ornithine + Carbamoylphosphate => Citrulline + Phosphate + H+ | cytosol | 2.1.3.3 | PSPTO_4164 | -
N2-Acetyl-L-ornithine amidohydrolase | H2O + N-Acetylornithine <=> Acetate + Ornithine | cytosol | 3.5.1.14, 3.5.1.16 | PSPTO_0323 | -
ATP:N-acetyl-L-glutamate 5-phosphotransferase | ATP + N-Acetyl-L-glutamate <=> n-acetylglutamyl-phosphate + ADP | cytosol | 2.7.2.8 | PSPTO_0082 | -
N-acetyl-L-glutamate-5-semialdehyde:NADP+ 5-oxidoreductase (phosphrylating) | NADPH + H+ + n-acetylglutamyl-phosphate => NADP + Phosphate + 2-Acetamido-5-oxopentanoate | cytosol | 1.2.1.38 | PSPTO_0604 | -
N-succinyl-L-glutamate amidohydrolase | N-Succinyl-L-glutamate + H2O <=> L-Glutamate + Succinate | cytosol | 3.5.1.96 | PSPTO_1838 | -
N2-succinyl-L-ornithine:2-oxoglutarate 5-aminotransferase | N2-Succinyl-L-ornithine + 2-Oxoglutarate <=> N-Succinyl-L-glutamate 5-semialdehyde + L-Glutamate | cytosol | 2.6.1.13, 2.6.1.81 | PSPTO_1832 | -
N-succinyl-L-glutamate 5-semialdehyde:NAD+ oxidoreductase | H2O + NAD + N-Succinyl-L-glutamate 5-semialdehyde => NADH + 2 H+ + N-Succinyl-L-glutamate | cytosol | 1.2.1.-, 1.2.1.71 | PSPTO_1835 | -
L-glutamate 5-semialdehyde dehydratase (spontaneous) | L-Glutamate5-semialdehyde => H2O + H+ + 1-Pyrroline-5-carboxylate | cytosol | - | PSPTO_4829 | -
4-aminobutanal:NAD+ 1-oxidoreductase | 4-Aminobutanal + H2O + NAD => NADH + 2 H+ + GABA | cytosol | 1.2.1.-, 1.2.1.19, 1.2.1.3 | PSPTO_0092 | -

Genes: PSPTO_0800, PSPTO_1881, PSPTO_3644, PSTPO_0324, PSPTO_1838, PSPTO_4842, PSPTO_4572, PSPTO_5047, PSPTO_4164, PSPTO_4399, PSPTO_2618, PSPTO_0092, PSPTO_0082, PSPTO_4829, PSPTO_1832, PSPTO_1835, PSPTO_0323, PSPTO_0604, PSPTO_5393

Subsystem: Arginine and proline metabolism